1310.5 (emmamglass/ProbioticsAndWomensHealth): Glycolysis / Gluconeogenesis
Organism: Streptococcus sobrinus
26 reactions and 40 genes.
The model file names no subsystems; reactions are grouped by the subsystem or pathway that their identifiers have in BiGG, VMH, KEGG or MetaCyc, so a group may be only a fragment of its pathway.
The model names genes by KEGG entries, such as ptv:AA957_02335. These are probably homologs, not this organism's own genes.

1. DIHYDLIPACETRANS-RXN, EC 2.3.1.12
   Dihydrolipoamide + Acetyl-CoA <-> S-Acetyldihydrolipoamide + CoA  (cytosol)
   Genes: ptv:AA957_02335 or ssob:DK181_07160

2. 2-(alpha-Hydroxyethyl)thiamine diphosphate:lipoamide, EC 1.2.4.1
   Lipoamide + 2-Hydroxyethyl-ThPP <-> TPP + S-Acetyldihydrolipoamide  (cytosol)
   Genes: ssob:DK181_07170 or ssob:DK181_07165

3. pyruvate dehydrogenase E1 component alpha subunit, EC 1.2.4.1, 2.2.1.6, 4.1.1.1
   TPP + Pyruvate + H+ -> 2-Hydroxyethyl-ThPP + CO2  (cytosol)
   Genes: ssob:DK181_07170 or ssob:DK181_01080 or ssob:DK181_07165 or ssob:DK181_04290 or ssob:DK181_01075

4. ALCOHOL-DEHYDROG-RXN, EC 1.1.1.1, 1.1.1.71
   Ethanol + NAD <-> Acetaldehyde + NADH + H+  (cytosol)
   Genes: lpt:zj316_0295 or ssob:DK181_09385 or smu:SMU_1867c

5. Aldehyde Dehydrogenase, Putative (Aldh), EC 1.2.1.3, 1.2.1.5
   H2O + NAD + Acetaldehyde <-> NADH + Acetate + 2 H+  (cytosol)
   Genes: sld:T261_0279

6. Salicin 6-phosphate glucohydrolase, EC 3.2.1.86
   Salicin-6P + H2O <-> Saligenin + beta-D-Glucose 6-phosphate  (cytosol)
   Genes: sof:NCTC11214_02786 or ssob:DK181_05270 or ppq:PPSQR21_041990 or ssob:DK181_04990

7. Arbutin 6-phosphate glucohydrolase, EC 3.2.1.86
   Arbutin-6P + H2O <-> Quinol + beta-D-Glucose 6-phosphate  (cytosol)
   Genes: sof:NCTC11214_02786 or ssob:DK181_05270 or ppq:PPSQR21_041990 or ssob:DK181_04990

8. Glucose-6-Phosphate Isomerase, EC 5.1.3.15, 5.3.1.9
   D-glucose-6-phosphate <-> beta-D-Glucose 6-phosphate  (cytosol)
   Genes: ssob:DK181_09755 or erd:G7062_03030

9. Glucose-6-Phosphate Isomerase, EC 5.3.1.9
   beta-D-Glucose 6-phosphate <-> D-fructose-6-phosphate  (cytosol)
   Genes: ssob:DK181_09755 or erd:G7062_03030

10. Glucokinase, EC 2.7.1.1, 2.7.1.2
   ATP + beta-D-Glucose <-> ADP + H+ + beta-D-Glucose 6-phosphate  (cytosol)
   Genes: ssob:DK181_08020 or lcr:LCRIS_00900

11. (S)-Lactate:NAD+ oxidoreductase, EC 1.1.1.27
   L-Lactate + NAD <-> NADH + Pyruvate + H+  (cytosol)
   Genes: ssob:DK181_05760 or ssob:DK181_06235

12. ATP:pyruvate 2-O-phosphotransferase, EC 2.7.1.40
   ADP + Phosphoenolpyruvate + H+ <-> ATP + Pyruvate  (cytosol)
   Genes: ssob:DK181_04080

13. Phosphoglucomutase, EC 5.4.2.2, 5.4.2.5
   Glucose-1-phosphate <-> D-glucose-6-phosphate  (cytosol)
   Genes: salx:SALLE_v1c03860 or ssob:DK181_06210

14. Aldose 1-epimerase, EC 5.1.3.3
   D-Glucose <-> beta-D-Glucose  (cytosol)
   Genes: ssv:SSU98_0443 or pchi:PC41400_10650

15. Enzyme N6-(Dihydrolipoyl)Lysine:Nad+ Oxidoreductase; Dihydrolipoyl Dehydrogenase, EC 1.8.1.4
   Dihydrolipoamide-E + NAD <-> Enzyme N6-(lipoyl)lysine + NADH + H+  (cytosol)
   Genes: ssob:DK181_07155

16. ATP:oxaloacetate carboxy-lyase (transphosphorylating), EC 4.1.1.49
   ATP + Oxaloacetate <-> ADP + CO2 + Phosphoenolpyruvate  (cytosol)
   Genes: ssob:DK181_08405

17. 14-3-2-protein, EC 4.2.1.11
   2-Phospho-D-glycerate <-> H2O + Phosphoenolpyruvate  (cytosol)
   Genes: ssob:DK181_06525

18. ATP:alpha-D-glucose 6-phosphotransferase, EC 2.7.1.1, 2.7.1.2
   ATP + ALPHA-D-GLUCOSE <-> ADP + H+ + 6-O-phosphonato-alpha-D-glucopyranose  (cytosol)
   Genes: ssob:DK181_08020 or lcr:LCRIS_00900

19. RXN-6182, EC 5.3.1.9
   6-O-phosphonato-alpha-D-glucopyranose <-> 6-O-phosphonato-beta-D-fructofuranose  (cytosol)
   Genes: ssob:DK181_09755 or erd:G7062_03030

20. 6-phosphofructokinase, EC 2.7.1.11
   ATP + 6-O-phosphonato-beta-D-fructofuranose <-> ADP + H+ + 1,6-di-O-phosphonato-beta-D-fructofuranose  (cytosol)
   Genes: ssob:DK181_04075

21. 1,6-Diphosphofructose aldolase, EC 4.1.2.13
   1,6-di-O-phosphonato-beta-D-fructofuranose <-> Glycerone-phosphate + Glyceraldehyde3-phosphate  (cytosol)
   Genes: srat:FY406_07380 or ssob:DK181_09700 or ssob:DK181_01055

22. Triosephosphate Isomerase, EC 5.3.1.1
   Glyceraldehyde3-phosphate <-> Glycerone-phosphate  (cytosol)
   Genes: ssob:DK181_03410

23. 3-phosphoglyceraldehyde dehydrogenase, EC 1.2.1.12, 1.2.1.59
   NAD + Phosphate + Glyceraldehyde3-phosphate <-> NADH + H+ + 1,3-Bisphospho-D-glycerate  (cytosol)
   Genes: ssob:DK181_01540

24. 3-PGK, EC 2.7.2.3
   ATP + 3-Phosphoglycerate <-> ADP + 1,3-Bisphospho-D-glycerate  (cytosol)
   Genes: ssob:DK181_01550 or dsd:GD606_04755

25. D-glyceraldehyde 3-phosphate:NADP+ oxidoreductase, EC 1.2.1.9
   H2O + NADP + Glyceraldehyde3-phosphate <-> NADPH + 2 H+ + 3-Phosphoglycerate  (cytosol)
   Genes: ssob:DK181_03395

26. 2-Phospho-D-glycerate 2,3-phosphomutase, EC 5.4.2.1, 5.4.2.11, 5.4.2.12
   3-Phosphoglycerate <-> 2-Phospho-D-glycerate  (cytosol)
   Genes: ssob:DK181_07275 or mmk:MU9_1409

Genes: ptv:AA957_02335, ssob:DK181_07160, ssob:DK181_07275, mmk:MU9_1409, lpt:zj316_0295, ssob:DK181_09385, smu:SMU_1867c, srat:FY406_07380, ssob:DK181_09700, ssob:DK181_01055, ssob:DK181_07170, ssob:DK181_01080, ssob:DK181_07165, ssob:DK181_04290, ssob:DK181_01075, sof:NCTC11214_02786, ssob:DK181_05270, ppq:PPSQR21_041990, ssob:DK181_04990, ssob:DK181_05760, ssob:DK181_06235, salx:SALLE_v1c03860, ssob:DK181_06210, ssob:DK181_01540, ssob:DK181_01550, dsd:GD606_04755, ssv:SSU98_0443, pchi:PC41400_10650, ssob:DK181_09755, erd:G7062_03030, ssob:DK181_03410, ssob:DK181_06525, ssob:DK181_03395, ssob:DK181_07155, ssob:DK181_04075, sld:T261_0279, ssob:DK181_08405, ssob:DK181_04080, ssob:DK181_08020, lcr:LCRIS_00900